Exchange and demand reactions in an organism or community that the file does not name
Subsystem of SRR9220541.asm1 (Gibbons-Lab/2021_microbiome_course_data), a genome-scale metabolic model of an organism or community that the file does not name. It holds 442 reactions.

Boundary reactions, cytosol, leaves the system: 2-Octaprenyl-6-hydroxyphenol; P-Cresol; Aminoacetaldehyde; Heme O C49H56FeN4O5; Lipoate (protein bound); Siroheme; 4-Hydroxy-benzyl alcohol.

Boundary reactions, extracellular space, both ways: (R)-Propane-1,2-diol; (S)-Propane-1,2-diol; 1,4-alpha-D-glucan; 1,5-Diaminopentane; 2',3'-Cyclic AMP; 2',3'-Cyclic CMP; 2',3'-Cyclic GMP; 2',3'-Cyclic UMP; 2,3-diaminopropionate; 2,5-diketo-D-gluconate; Meso-2,6-Diaminoheptanedioate; 2-Aminoethylphosphonate; 2-Dehydro-3-deoxy-D-gluconate; 2 Hydroxymethyl phenol; N 2 methyl 3 5 dinitrophenyl 4 methyl 3 5 dinitroaniline; D-Glycerate 2-phosphate; 3,4-Dihydroxyphenylacetaldehyde; N N bis 3 5 dinitrotolyl amine; 3 AMP; 3 CMP; Guanosine 3 phosphate; 3 Hydroxy 4 acetylthiobutanoic acid; 3-hydroxycinnamic acid; 3 Hydroxyphenylacetic acid C8H8O3; 3-(3-hydroxy-phenyl)propionate; 3-Methylbutanoic acid; 3-Oxoadipate; 3-Phospho-D-glycerate; 3 UMP; 4-Aminobutanoate; 4-aminobenzoyl-glutamate; 4-Amino-5-hydroxymethyl-2-methylpyrimidine; 4 Hydroxyphenylacetic acid C8H8O3; 4-Hydroxyphenylacetaldehyde; 4-Hydroxyphenylacetate; 4-Hydroxy-L-threonine; 5-Dehydro-D-gluconate; 5'-deoxyribose; 5-Methylthio-5-deoxy-D-ribulose 1-phosphate; 5-Methylthio-D-ribose; 6 Aminopenicillanic acid; 6 acetylthiohexanoic acid; L-alanine-D-glutamate-meso-2,6-diaminoheptanedioate-D-alanine; L-alanine-D-glutamate-meso-2,6-diaminoheptanedioate; L-alanine-D-glutamate; L-alanine-L-glutamate; Acetate; Acetoacetate; Acetaldehyde; N-Acetyl-D-galactosamine 1-phosphate; N-Acetyl-D-galactosamine; N-Acetyl-D-glucosamine 1-phosphate; N-Acetyl-D-glucosamine; N-Acetyl-D-mannosamine; N-Acetylmuramate; N-Acetylneuraminate; Cis-Aconitate; O-Acetyl-L-serine; R Acetoin; Adenine; Adenosine; Agmatine; Aminoimidazole-riboside; 2-Oxoglutarate; Beta-Alanine; Ala L asp L; Ala L glu L; Ala-L-Thr-L; D-Alanine; L-Alanine; Ala-Gln; Ala-His; Ala-Leu; D-Alanyl-D-alanine; L-alanylglycine; L alaninylhistidine; L alaninylleucine; L alaninylthreonine; L alaninyltryptophan; D-Allose; Allantoin; AMP; N-Acetyl-D-glucosamine(anhydrous)N-Acetylmuramic acid; D Arabinose; L-Arabinose; Arbutin; L-Arginine; L-Ascorbate; L-Asparagine; Arsenite; Arsenate; L-Aspartate; Butyrate (n-C4:0); Butanesulfonate; Butanesulfonate; Benzoate; Calcium; L-Carnosine; Cellobiose; Cys Gly; Choline; Choline sulfate; N,N'-diacetylchitobiose; Citrate; Chloride; CMP; CO2; Carbon monoxide; Co2+; Coprogen; Coprogen unloaded (no Fe(III)); Creatine cytosol; L-Carnitine; Cytosine; Crotonobetaine; Copper; Cu+; Hydrogen cyanide; Cyanate; D-Cysteine; L-Cysteine; Cytidine; Diacetylchitobiose; Deoxyadenosine; DAMP; Decanoate (n-C10:0); DCMP; Deoxycytidine; Dodecanoate (n-C12:0); DGMP; Deoxyguanosine; Dihydroxyacetone; DIMP C10H12N4O7P; Deoxyinosine; Dimethyl sulfide; Dimethyl sulfoxide; Dopamine; Deoxyribose; DTMP; DUMP; Deoxyuridine; 1-deoxy-D-xylulose; Enterochelin; Ethanolamine; Ethanesulfonate; Ethanesulfonate; Ethanol; D-Fructose 6-phosphate; Flavin adenine dinucleotide oxidized; Formaldehyde.

Boundary reactions, extracellular space, both ways: Fe2+; Iron (Fe3+); Fe(III)dicitrate; 2-3-dihydroxybenzoylserine trimer-Fe-III; Ferric 2,3-dihydroxybenzoylserine; Fe(III)hydroxamate; Fe(III)hydoxamate, unloaded; Ferrypyoverdine P putida KT2440 specific; Fe-enterobactin; Generic ferrioxamine-Fe-III; Ferroxamine minus Fe(3); FMN C17H19N4O9P; Folate; Formate; Formamide; D-Fructose; D-Fructuronate; L-Fucose; Fumarate; D-Glucose 1-phosphate; Sn-Glycero-3-phosphocholine; Sn-Glycero-3-phosphoethanolamine; Glycerophosphoglycerol; Sn-Glycero-3-phospho-1-inositol; Glycerophosphoserine; D-Glucose 6-phosphate; Alpha-D-Galactose 1-phosphate; Beta D-Galactose; D-Galactose; D Galactosamine C6H13NO5; D-Galactarate; D-Galactonate; L-Galactonate; D Galactarate; Galactitol; D-Galacturonate; D-Glucosamine 6-phosphate; D-Glucosamine; GDP; D-Glucose; Alpha D-glucose; D-Gluconate; D-Glucarate; D-Glucuronate 1-phosphate; D-Glucuronate; L-Glutamine; L-Glutamate; Beta-1,3/1,4-glucan (Barley, n=4, Glc beta1->3,4 Glc); Beta-1,3/1,4-glucan (Barley, n=6, Glc beta1->3,4 Glc); Gly asn L; Gly asp L; Gly-Cys; Glycine; Gly-Gln; Gly glu L; Gly-Leu; Gly-Met; Gly-Phe; Gly pro L C7H12N2O3; Gly-Tyr; D-Glyceraldehyde; Glycine betaine; Glycerol 2-phosphate; Glycerol 3-phosphate; (R)-Glycerate; Glycerol; Glycolate; L glycinylglutamine; L glycinylglutamate; Glycylglycine; Glycine-glycine-glutamine tripeptide; L Glycinylmethionine; Glycylphenylalanine; L glycinylserine; GMP; Guanosine; Oxidized glutathione; Reduced glutathione; GTP; Guanine; Hydrogen; Hydrogen peroxide; H2O; Hydrogen sulfide; H+; Hexadecanoate (n-C16:0); Hexadecenoate (n-C16:1); Hexanesulfonate; L-Histidine; L histidinylglycine; L histidinylhistidine; L-Homoserine; Heptanoate; Hydroquinone; Hexanoate (n-C6:0); Hypoxanthine; Isobutanol; Isocitrate; L-Idonate; L-Isoleucine; IMP; Indole; Myo-Inositol; Inosine; Isethionic acid; Iron bound extracellular staphyloferrin A; Iron bound extracellular staphyloferrin B; Isethionate; Potassium; D-Lactate; L-Lactate; Lactose; L-Leucine; Leucylleucine; Lipoate; Laminaribiose; Linoleic acid (all cis C18:2) n-6; L-Lysine; Lysine-glutamine-glycine tripeptide; L-Lyxose; M-Xylene; Alpha Methyl D glucoside; D-Malate; L-Malate; Maltose; Maltoheptaose; Maltohexaose; Maltopentaose; Maltotriose; Maltotetraose; D-Mannose 6-phosphate; D-Mannose; 2(alpha-D-Mannosyl)-D-glycerate; Beta Methylglucoside; Melibiose; Methanol; Met L ala L C8H16N2O3S; D-Methionine; L-Methionine; 1-O-methyl-Beta-D-glucuronate; L methionine R oxide; L Methionine S oxide; L-methionine-R-sulfoxide; L-Methionine Sulfoxide; Magnesium; Myo-Inositol hexakisphosphate; S-Methyl-L-methionine; Manganese; D-Mannitol; Molybdate.

Boundary reactions, extracellular space, both ways: Methanesulfonate; (2R,4S)-2-methyl-2,3,3,4-tetrahydroxytetrahydrofuran; Nitrous oxide; Nicotinate; Ammonium; NMN; Nitrite; Nitrate; Nitric oxide; Nonanoate; O2; Superoxide anion; Oxaloacetate; Octadecanoate (n-C18:0); Octadecenoate (n-C18:1); Octanoate (n-C8:0); D-Ornithine; L Ornithine; Ornithine; Orotate; P-methyltoluene; Phenylacetic acid; Phenylacetaldehyde; Phenylethyl alcohol; Phenethylamine; Penicillin G C16H18N2O4S; Pentanesulfonate; Phosphoenolpyruvate; L-Phenylalanine; 10 Phenyldecanoic acid; 7 Phenylheptanoic acid; 6 Phenylhexanoic acid; Protoheme; 9 Phenylnonanoic acid; 8 Phenyloctanoic acid; 5 phenylvaleric acid; Phosphate; (R)-Pantothenate; Propionate (n-C3:0); Propanal; Phosphonate; Diphosphate; Phenylpropanoate; Phosphonate; L-Proline; L-Prolinylglycine; Proline-histidine-glutamine tripeptide; O-Phospho-L-serine; Pseudouridine; Pentanoate; Putrescine; Petroselaidic acid; Pyridoxamine; Pyridoxal; Pyridoxine; Pyoverdine P putida specific; Pyruvate; Quinate; Alpha-D-Ribose 5-phosphate; Raffinose; D-Ribose; Riboflavin C17H20N4O6; L-Rhamnose; N Ribosylnicotinamide; Sulfur; Salicylate; Salmochelin-S4; Salmochelin-S4-Fe-III; Salicin; D-Sorbitol; Selenate; D-Serine; L-Serine; Serine-glutamine-glycine tripeptide; Siroheme; Shikimate; Selenite; Sulfite; Sulfate; Spermidine; Staphyloferrin A; Staphyloferrin B; Succinate; Sucrose; Sulfoacetate; Sulfoacetate; D-Tagatose; D-tartrate; L-tartrate; Taurine; Thiocyanate; Tetrathionate; Tagatose; Thiamin; L-Threonine; L-Threonine O-3-phosphate; Thymine; Thymidine; Trimethylamine; Trimethylamine N-oxide; 2 4 6 Trinitrotoluene; Toluene; Trehalose; L-Tryptophan; Thiosulfate; Tetradecanoate (n-C14:0); Tetradecenoate (n-C14:1); Trithionate; Tyramine; L-Tyrosine; Phosphotyrosine; UDP-N-acetyl-D-glucosamine; Undecaprenyl diphosphate; Undecaprenyl phosphate; UDP-N-acetyl-D-galactosamine; UDPglucose; UDPgalactose; UDP-D-glucuronate; UMP; Uracil; Urate; Urea; Uridine; Vaccenic acid; D Valine; L-Valine; Xanthine; Xanthosine 5'-phosphate; Xanthosine; Xylotriose; D-Xylose; Xylan (4 backbone units, 1 glcur side chain); Xylobiose; L-Xylulose; Zinc.